A KEGG organism pathway
Organism: Lysinibacillus fusiformis (Prokaryotes > Bacteria > Bacilli > Lysinibacillus) (part 5 of 7)
The steps and any description are KEGG's general ones. This genome's genes are matched to them by orthology.

[Further reactions]
Adenylyl-[sulfur-carrier protein] <=> Thiocarboxy-[sulfur-carrier protein]. [Enzyme]-S-sulfanylcysteine + Adenylyl-[sulfur-carrier protein] + Reduced acceptor <=> AMP + Thiocarboxy-[sulfur-carrier protein] + [Enzyme]-cysteine + Acceptor (R07461, EC 2.8.1.4). Catalysed by tRNA uracil 4-sulfurtransferase: HR49_06280.
2-Methoxy-6-all-trans-polyprenyl-1,4-benzoquinol <=> 5-Methoxy-2-methyl-3-(all-trans-polyprenyl)benzene-1,4-diol. S-Adenosyl-L-methionine + 2-Methoxy-6-all-trans-polyprenyl-1,4-benzoquinol <=> S-Adenosyl-L-homocysteine + 5-Methoxy-2-methyl-3-(all-trans-polyprenyl)benzene-1,4-diol (R09737, EC 2.1.1.201). Catalysed by demethylmenaquinone methyltransferase / 2-methoxy-6-polyprenyl-1,4-benzoquinol methylase: HR49_16620.
2-(1,2-Epoxy-1,2-dihydrophenyl)acetyl-CoA <=> 2-Oxepin-2(3H)-ylideneacetyl-CoA (R09837, EC 5.3.3.18). Catalysed by 2-(1,2-epoxy-1,2-dihydrophenyl)acetyl-CoA isomerase: HR49_04295.
3-Oxo-5,6-dehydrosuberyl-CoA <=> 5-Carboxy-2-pentenoyl-CoA. 3-Oxo-5,6-dehydrosuberyl-CoA + CoA <=> 5-Carboxy-2-pentenoyl-CoA + Acetyl-CoA (R09839, EC 2.3.1.223). Catalysed by 2-(1,2-epoxy-1,2-dihydrophenyl)acetyl-CoA isomerase: HR49_04295.
(3S)-3-Hydroxyadipyl-CoA <=> 3-Oxoadipyl-CoA. (3S)-3-Hydroxyadipyl-CoA + NAD+ <=> 3-Oxoadipyl-CoA + NADH + H+ (R06941, EC 1.1.1.157, 1.1.1.35). Catalysed by 3-hydroxyacyl-CoA dehydrogenase: HR49_04950; 3-hydroxybutyryl-CoA dehydrogenase: HR49_21160.
3-Oxoadipyl-CoA <=> Succinyl-CoA. Succinyl-CoA + Acetyl-CoA <=> CoA + 3-Oxoadipyl-CoA (R00829, EC 2.3.1.16). Catalysed by acetyl-CoA acyltransferase: HR49_05040, HR49_16605.
Oxaloacetate <=> L-Aspartate. L-Aspartate + 2-Oxoglutarate <=> Oxaloacetate + L-Glutamate (R00355, EC 2.6.1.1). Catalysed by aspartate aminotransferase: HR49_16075.
Anthraniloyl-CoA <=> 2-Methylquinolin-4-ol. Anthraniloyl-CoA + 2 Malonyl-CoA <=> 2-Methylquinolin-4-ol + 3 CO2 + 3 CoA (R12049, EC 2.3.1.-). Catalysed by acyl carrier protein: HR49_18665.
Indoleglycerol phosphate <=> Indole. Indoleglycerol phosphate <=> Indole + D-Glyceraldehyde 3-phosphate (R02340, EC 4.2.1.20). Catalysed by tryptophan synthase alpha chain: HR49_07315; tryptophan synthase beta chain: HR49_07310, HR49_21380.
2,3,4,5-Tetrahydrodipicolinate <=> LL-2,6-Diaminoheptanedioate. LL-2,6-Diaminoheptanedioate + 2-Oxoglutarate <=> 2,3,4,5-Tetrahydrodipicolinate + L-Glutamate + H2O (R07613, EC 2.6.1.83). Catalysed by LL-diaminopimelate aminotransferase: HR49_12485.
Acetyl phosphate <=> Acetyl-CoA. Acetyl-CoA + Orthophosphate <=> CoA + Acetyl phosphate (R00230, EC 2.3.1.8). Catalysed by putative phosphotransacetylase: HR49_15580, HR49_15585.
Acetate <=> Acetyl-CoA. ATP + Acetate + CoA <=> AMP + Diphosphate + Acetyl-CoA (R00235, EC 6.2.1.1). Catalysed by acetyl-CoA synthetase: HR49_01185, HR49_06175, HR49_06305.
5,10-Methylenetetrahydrofolate <=> 5-Methyltetrahydrofolate. 5-Methyltetrahydrofolate + NAD+ <=> 5,10-Methylenetetrahydrofolate + NADH + H+ (R07168, EC 1.5.1.54). Catalysed by methionine synthase / methylenetetrahydrofolate reductase (NADH): HR49_03110.
2-Oxo-3-hydroxy-4-phosphobutanoate <=> O-Phospho-4-hydroxy-L-threonine. O-Phospho-4-hydroxy-L-threonine + 2-Oxoglutarate <=> 2-Oxo-3-hydroxy-4-phosphobutanoate + L-Glutamate (R05085, EC 2.6.1.52). Catalysed by phosphoserine aminotransferase: HR49_08175.
Thiamin monophosphate <=> Thiamine. Thiamin monophosphate + H2O <=> Thiamine + Orthophosphate (R02135, EC 3.1.3.1, 3.1.3.100). Catalysed by alkaline phosphatase: HR49_04710; ribosome biogenesis GTPase / thiamine phosphate phosphatase: HR49_02060, HR49_18760.
Thiamine <=> Thiamin diphosphate. ATP + Thiamine <=> AMP + Thiamin diphosphate (R00619, EC 2.7.6.2). Catalysed by thiamine pyrophosphokinase: HR49_18750.
UDP-N-acetyl-alpha-D-glucosamine <=> UDP-2-acetamido-2,6-dideoxy-beta-L-arabino-hexos-4-ulose. UDP-N-acetyl-alpha-D-glucosamine <=> UDP-2-acetamido-2,6-dideoxy-beta-L-arabino-hexos-4-ulose + H2O (R09697, EC 4.2.1.115). Catalysed by UDP-N-acetylglucosamine 4,6-dehydratase: HR49_09255, HR49_20315.
2-trans,6-trans-Farnesal <=> Farnesoic acid. 2-trans,6-trans-Farnesal + NAD+ + H2O <=> Farnesoic acid + NADH + H+ (R08146, EC 1.2.1.3). Catalysed by aldehyde dehydrogenase (NAD+): HR49_02810, HR49_15140, HR49_19770.
L-Threonine <=> 2-Oxobutanoate. L-Threonine <=> 2-Oxobutanoate + Ammonia (R00996, EC 4.3.1.19). Catalysed by threonine dehydratase: HR49_21355.
7,8-Dihydroneopterin 3'-triphosphate <=> 6-Pyruvoyltetrahydropterin. 7,8-Dihydroneopterin 3'-triphosphate <=> 6-Pyruvoyltetrahydropterin + Triphosphate (R04286, EC 4.2.3.12). Catalysed by 6-pyruvoyltetrahydropterin/6-carboxytetrahydropterin synthase: HR49_10820.
Ammonia <=> L-Glutamine. ATP + L-Glutamate + Ammonia <=> ADP + Orthophosphate + L-Glutamine (R00253, EC 6.3.1.2). Catalysed by glutamine synthetase: HR49_17580, HR49_17890.
(2R)-3-Sulfolactate <=> 3-Sulfopyruvate. (2R)-3-Sulfolactate + NAD+ <=> 3-Sulfopyruvate + NADH + H+ (R07136, EC 1.1.1.37). Catalysed by malate dehydrogenase: HR49_06415, HR49_15565.
L-Arginine <=> L-Ornithine + Urea. L-Arginine + H2O <=> L-Ornithine + Urea (R00551, EC 3.5.3.1). Catalysed by arginase: HR49_01220, HR49_17155.
D-glycero-beta-D-manno-Heptose 1,7-bisphosphate <=> D-glycero-beta-D-manno-Heptose 1-phosphate. D-glycero-beta-D-manno-Heptose 1,7-bisphosphate + H2O <=> D-glycero-beta-D-manno-Heptose 1-phosphate + Orthophosphate (R05647, EC 3.1.3.82). Catalysed by D-glycero-D-manno-heptose 1,7-bisphosphate phosphatase: HR49_05180.
Propanoyl-CoA <=> Propenoyl-CoA. Electron-transferring flavoprotein + Propanoyl-CoA <=> Reduced electron-transferring flavoprotein + Propenoyl-CoA (R04432, EC 1.3.8.1). Catalysed by butyryl-CoA dehydrogenase: HR49_21150.
3-Oxopropanoate <=> Acetyl-CoA. 3-Oxopropanoate + CoA + NAD+ <=> Acetyl-CoA + CO2 + NADH + H+ (R00705, EC 1.2.1.18, 1.2.1.27). Catalysed by malonate-semialdehyde dehydrogenase (acetylating) / methylmalonate-semialdehyde dehydrogenase: HR49_16390, HR49_19650, HR49_21460.
3-Oxopropanoate <=> Acetyl-CoA. 3-Oxopropanoate + CoA + NADP+ <=> Acetyl-CoA + CO2 + NADPH + H+ (R00706, EC 1.2.1.18). Catalysed by malonate-semialdehyde dehydrogenase (acetylating) / methylmalonate-semialdehyde dehydrogenase: HR49_16390, HR49_19650, HR49_21460.
O-Phospho-L-homoserine <=> L-Threonine. O-Phospho-L-homoserine + H2O <=> L-Threonine + Orthophosphate (R01466, EC 4.2.3.1). Catalysed by threonine synthase: HR49_02440.
Ascorbate <=> L-Ascorbate 6-phosphate. Protein N(pi)-phospho-L-histidine + Ascorbate <=> Protein histidine + L-Ascorbate 6-phosphate (R07671, EC 2.7.1.194). Catalysed by ascorbate PTS system EIIA or EIIAB component: HR49_17065; ascorbate PTS system EIIB component: HR49_17070; ascorbate PTS system EIIC component: HR49_17075.
L-Xylulose 5-phosphate <=> L-Ribulose 5-phosphate. L-Ribulose 5-phosphate <=> L-Xylulose 5-phosphate (R03244, EC 5.1.3.22). Catalysed by L-ribulose-5-phosphate 3-epimerase: HR49_21415.
Acetoacetate <=> (R)-3-Hydroxybutanoate. (R)-3-Hydroxybutanoate + NAD+ <=> Acetoacetate + NADH + H+ (R01361, EC 1.1.1.30). Catalysed by 3-hydroxybutyrate dehydrogenase: HR49_19640.
3-Aminopropanal <=> beta-Alanine. 3-Aminopropanal + NAD+ + H2O <=> beta-Alanine + NADH + H+ (R00904, EC 1.2.1.3). Catalysed by aldehyde dehydrogenase (NAD+): HR49_02810, HR49_15140, HR49_19770.
8-Amino-7-(carboxyamino)nonanoate <=> Dethiobiotin. 8-Amino-7-(carboxyamino)nonanoate + ATP <=> Dethiobiotin + ADP + Orthophosphate (R12934, EC 6.3.3.3). Catalysed by dethiobiotin synthetase: HR49_09125.
L-Glutamate + L-Cysteine <=> gamma-L-Glutamyl-L-cysteine. ATP + L-Glutamate + L-Cysteine <=> ADP + Orthophosphate + gamma-L-Glutamyl-L-cysteine (R00894, EC 6.3.2.2). Catalysed by glutamate---cysteine ligase: HR49_12005.
UDP-N-acetyl-alpha-D-glucosamine <=> UDP-N-acetyl-2-amino-2-deoxy-D-glucuronate. UDP-N-acetyl-alpha-D-glucosamine + 2 NAD+ + H2O <=> UDP-N-acetyl-2-amino-2-deoxy-D-glucuronate + 2 NADH + 2 H+ (R00421, EC 1.1.1.136). Catalysed by UDP-N-acetyl-D-glucosamine dehydrogenase: HR49_05085.
Decaprenol phosphate + UDP-N-acetyl-D-glucosamine <=> GlcNAc-pyrophosphoryldecaprenol. UDP-N-acetyl-D-glucosamine + Decaprenol phosphate <=> UMP + GlcNAc-pyrophosphoryldecaprenol (R12075, EC 2.7.8.35). Catalysed by UDP-GlcNAc:undecaprenyl-phosphate/decaprenyl-phosphate GlcNAc-1-phosphate transferase: HR49_10530, HR49_20715.
1D-myo-Inositol 3-phosphate <=> myo-Inositol. 1D-myo-Inositol 3-phosphate + H2O <=> myo-Inositol + Orthophosphate (R01187, EC 3.1.3.25). Catalysed by myo-inositol-1(or 4)-monophosphatase: HR49_19300.
N4-Acetylaminobutanal <=> 4-Acetamidobutanoate. N4-Acetylaminobutanal + NAD+ + H2O <=> 4-Acetamidobutanoate + NADH + H+ (R05050, EC 1.2.1.3). Catalysed by aldehyde dehydrogenase (NAD+): HR49_02810, HR49_15140, HR49_19770.
UDP-alpha-D-galactose <=> UDP-glucose. UDP-glucose <=> UDP-alpha-D-galactose (R00291, EC 5.1.3.2). Catalysed by UDP-glucose 4-epimerase: HR49_19800.
1-Acyl-sn-glycerol 3-phosphate <=> Phosphatidate. Phosphatidate + CoA <=> 1-Acyl-sn-glycerol 3-phosphate + Acyl-CoA (R02241, EC 2.3.1.51). Catalysed by 1-acyl-sn-glycerol-3-phosphate acyltransferase: HR49_02235.
dTDP-4-dehydro-beta-L-rhamnose <=> dTDP-L-rhamnose. dTDP-L-rhamnose + NADP+ <=> dTDP-4-dehydro-beta-L-rhamnose + NADPH + H+ (R02777, EC 1.1.1.133). Catalysed by dTDP-4-dehydrorhamnose reductase: HR49_09250, HR49_20305.
[Lipoyl-carrier protein E2]-N6-octanoyl-L-lysine <=> Enzyme N6-(dihydrolipoyl)lysine. [Lipoyl-carrier protein E2]-N6-octanoyl-L-lysine + [Fe-S] cluster scaffold protein carrying a [4Fe-4S]2+ cluster + 2 S-Adenosyl-L-methionine + 2 Reduced [2Fe-2S] ferredoxin + 8 H+ <=> Enzyme N6-(dihydrolipoyl)lysine + [Fe-S] cluster scaffold protein + 2 Hydrogen sulfide + 4 Fe2+ + 2 L-Methionine + 2 5'-Deoxyadenosine + 2 Oxidized [2Fe-2S] ferredoxin (R12423, EC 2.8.1.8). Catalysed by lipoyl synthase: HR49_05170.
2,5-Dioxopentanoate <=> 2-Oxoglutarate. 2,5-Dioxopentanoate + NADP+ + H2O <=> 2-Oxoglutarate + NADPH + H+ (R00264, EC 1.2.1.3). Catalysed by aldehyde dehydrogenase (NAD+): HR49_02810, HR49_15140, HR49_19770.
D-glycero-alpha-D-manno-Heptose 1,7-bisphosphate <=> D-glycero-alpha-D-manno-Heptose 1-phosphate. D-glycero-alpha-D-manno-Heptose 1,7-bisphosphate + H2O <=> D-glycero-alpha-D-manno-Heptose 1-phosphate + Orthophosphate (R09771, EC 3.1.3.83). Catalysed by D-glycero-D-manno-heptose 1,7-bisphosphate phosphatase: HR49_05180.
L-Ornithine <=> D-Ornithine (R00672, EC 5.1.1.10). Catalysed by amino-acid racemase: HR49_14870.
L-Arogenate <=> L-Phenylalanine. L-Arogenate <=> L-Phenylalanine + H2O + CO2 (R00691, EC 4.2.1.51). Catalysed by prephenate dehydratase: HR49_07210.
L-Glutamate 5-semialdehyde <=> L-Glutamate. L-Glutamate 5-semialdehyde + NADP+ + H2O <=> L-Glutamate + NADPH + H+ (R13148, EC 1.2.1.88). Catalysed by 1-pyrroline-5-carboxylate dehydrogenase: HR49_05440, HR49_20760.
Thiosulfate <=> Tetrathionate. 2 Thiosulfate + 2 Ferricytochrome c <=> Tetrathionate + 2 Ferrocytochrome c (R00029, EC 1.8.2.2). Catalysed by thiosulfate dehydrogenase: HR49_02175.
UDP-N-acetyl-alpha-D-glucosamine <=> UDP-N-acetyl-D-mannosamine (R00420, EC 5.1.3.14). Catalysed by UDP-N-acetylglucosamine 2-epimerase (non-hydrolysing): HR49_20990.
Hexadecanoic acid <=> Palmitoyl-CoA. ATP + Hexadecanoic acid + CoA <=> AMP + Palmitoyl-CoA + Diphosphate (R01280, EC 6.2.1.3). Catalysed by long-chain-fatty-acid---CoA ligase: HR49_03675, HR49_04475, HR49_06680.
D-Ribose 5-phosphate <=> 5-Phospho-alpha-D-ribose 1-diphosphate. ATP + D-Ribose 5-phosphate <=> AMP + 5-Phospho-alpha-D-ribose 1-diphosphate (R01049, EC 2.7.6.1). Catalysed by ribose-phosphate pyrophosphokinase: HR49_23510.
D-Ribose 5-phosphate + D-Glyceraldehyde 3-phosphate + L-Glutamine <=> Pyridoxal phosphate. D-Ribose 5-phosphate + D-Glyceraldehyde 3-phosphate + L-Glutamine <=> Pyridoxal phosphate + L-Glutamate + 3 H2O + Orthophosphate (R10089, EC 4.3.3.6). Catalysed by pyridoxal 5'-phosphate synthase pdxS subunit: HR49_23785; pyridoxal 5'-phosphate synthase pdxT subunit: HR49_23780.
2-Oxoadipate <=> Glutaryl-CoA. 2-Oxoadipate + CoA + NAD+ <=> Glutaryl-CoA + CO2 + NADH + H+ (R01933, EC 1.2.1.-). Catalysed by dihydrolipoyl dehydrogenase: HR49_09000, HR49_19375, HR49_19780; 2-oxoglutarate dehydrogenase E2 component (dihydrolipoamide succinyltransferase): HR49_12695.
Malonyl-[acyl-carrier protein] + Hexadecanoyl-[acp] <=> 3-Oxostearoyl-[acp]. Hexadecanoyl-[acp] + Malonyl-[acyl-carrier protein] <=> 3-Oxostearoyl-[acp] + Acyl-carrier protein + CO2 (R07762, EC 2.3.1.179). Catalysed by 3-oxoacyl-[acyl-carrier-protein] synthase II: HR49_12610, HR49_20080.
3-Oxostearoyl-[acp] <=> (3R)-3-Hydroxyoctadecanoyl-[acyl-carrier protein]. 3-Oxostearoyl-[acp] + NADPH + H+ <=> (3R)-3-Hydroxyoctadecanoyl-[acyl-carrier protein] + NADP+ (R07763, EC 1.1.1.100). Catalysed by 3-oxoacyl-[acyl-carrier protein] reductase: HR49_03565, HR49_10905, HR49_11420, HR49_11885, HR49_13615, HR49_14110, HR49_15145, HR49_16225, HR49_18125, HR49_18670, HR49_19370.
(3R)-3-Hydroxyoctadecanoyl-[acyl-carrier protein] <=> (2E)-Octadecenoyl-[acp]. (3R)-3-Hydroxyoctadecanoyl-[acyl-carrier protein] <=> (2E)-Octadecenoyl-[acp] + H2O (R07764, EC 2.3.1.-, 4.2.1.-). Catalysed by 3-hydroxyacyl-[acyl-carrier-protein] dehydratase: HR49_12790, HR49_20895.
(2E)-Octadecenoyl-[acp] <=> Octadecanoyl-[acyl-carrier protein]. (2E)-Octadecenoyl-[acp] + NADH + H+ <=> Octadecanoyl-[acyl-carrier protein] + NAD+ (R07765, EC 1.3.1.9). Catalysed by enoyl-[acyl-carrier protein] reductase I: HR49_16755.
Octanoic acid <=> [Lipoyl-carrier protein E2]-N6-octanoyl-L-lysine. ATP + Octanoic acid + Lipoyl-carrier protein E2 <=> [Lipoyl-carrier protein E2]-N6-octanoyl-L-lysine + AMP + Diphosphate (R12429, EC 6.3.1.20). Catalysed by lipoate---protein ligase: HR49_04445.
Retinol <=> Retinal. Retinol + NAD+ <=> Retinal + NADH + H+ (R02124, EC 1.1.1.1). Catalysed by alcohol dehydrogenase: HR49_11570; S-(hydroxymethyl)glutathione dehydrogenase / alcohol dehydrogenase: HR49_12015, HR49_13475.
CoA <=> Acyl-carrier protein. CoA + Apo-[acyl-carrier protein] <=> Adenosine 3',5'-bisphosphate + Acyl-carrier protein (R01625, EC 2.7.8.7, 2.7.8.-). Catalysed by holo-[acyl-carrier protein] synthase: HR49_02650; 4'-phosphopantetheinyl transferase: HR49_02935.
Acetoacetyl-CoA <=> Acetoacetate. Succinyl-CoA + Acetoacetate <=> Succinate + Acetoacetyl-CoA (R00410, EC 2.8.3.5). Catalysed by 3-oxoacid CoA-transferase subunit A: HR49_22280; 3-oxoacid CoA-transferase subunit B: HR49_22275.
Acetoacetyl-CoA <=> (S)-3-Hydroxybutanoyl-CoA. (S)-3-Hydroxybutanoyl-CoA + NADP+ <=> Acetoacetyl-CoA + NADPH + H+ (R01976, EC 1.1.1.157). Catalysed by 3-hydroxybutyryl-CoA dehydrogenase: HR49_21160.
Propanoyl-CoA <=> Propanoyl phosphate. Propanoyl-CoA + Orthophosphate <=> Propanoyl phosphate + CoA (R00921, EC 2.3.1.8). Catalysed by putative phosphotransacetylase: HR49_15580, HR49_15585.
Propanoyl-CoA <=> 2-Methylacetoacetyl-CoA. Propanoyl-CoA + Acetyl-CoA <=> CoA + 2-Methylacetoacetyl-CoA (R00927, EC 2.3.1.16). Catalysed by acetyl-CoA acyltransferase: HR49_05040, HR49_16605.
Propanoyl-CoA <=> Enzyme N6-(S-propyldihydrolipoyl)lysine. Propanoyl-CoA + Enzyme N6-(dihydrolipoyl)lysine <=> CoA + Enzyme N6-(S-propyldihydrolipoyl)lysine (R10998, EC 2.3.1.168). Catalysed by 2-oxoisovalerate dehydrogenase E2 component (dihydrolipoyl transacylase): HR49_09015.
Fumarate <=> L-Aspartate. L-Aspartate <=> Fumarate + Ammonia (R00490, EC 4.3.1.1). Catalysed by aspartate ammonia-lyase: aspA (HR49_13110).
L-Glutamate <=> L-Glutamine. L-Glutamine + H2O <=> L-Glutamate + Ammonia (R00256, EC 3.5.1.2, 6.3.5.5). Catalysed by glutaminase: HR49_08780; carbamoyl-phosphate synthase large subunit: HR49_18905; carbamoyl-phosphate synthase small subunit: HR49_18910; phosphoribosylformylglycinamidine synthase subunit PurQ / glutaminase: HR49_03390.
2-Oxoglutaramate <=> 2-Oxoglutarate. 2-Oxoglutaramate + H2O <=> 2-Oxoglutarate + Ammonia (R00269, EC 3.5.1.3). Catalysed by omega-amidase: HR49_21475.
L-Glutamate <=> D-Glutamate (R00260, EC 5.1.1.3). Catalysed by glutamate racemase: HR49_06760.
L-Glutamate <=> (S)-1-Pyrroline-5-carboxylate. (S)-1-Pyrroline-5-carboxylate + NAD+ + 2 H2O <=> L-Glutamate + NADH + H+ (R00707, EC 1.2.1.88). Catalysed by 1-pyrroline-5-carboxylate dehydrogenase: HR49_05440, HR49_20760.
2-Oxoglutarate <=> L-Glutamate. L-Glutamate + NAD+ + H2O <=> 2-Oxoglutarate + Ammonia + NADH + H+ (R00243, EC 1.4.1.2). Catalysed by glutamate dehydrogenase: HR49_05450.
(4R)-4-Hydroxy-2-oxoglutarate <=> L-erythro-4-Hydroxyglutamate. L-erythro-4-Hydroxyglutamate + 2-Oxoglutarate <=> (4R)-4-Hydroxy-2-oxoglutarate + L-Glutamate (R05052, EC 2.6.1.1). Catalysed by aspartate aminotransferase: HR49_16075.
L-erythro-4-Hydroxyglutamate <=> L-1-Pyrroline-3-hydroxy-5-carboxylate. L-1-Pyrroline-3-hydroxy-5-carboxylate + NAD+ + 2 H2O <=> L-erythro-4-Hydroxyglutamate + NADH + H+ (R04444, EC 1.2.1.88). Catalysed by 1-pyrroline-5-carboxylate dehydrogenase: HR49_05440, HR49_20760.
L-erythro-4-Hydroxyglutamate <=> L-1-Pyrroline-3-hydroxy-5-carboxylate. L-1-Pyrroline-3-hydroxy-5-carboxylate + NADP+ + 2 H2O <=> L-erythro-4-Hydroxyglutamate + NADPH + H+ (R04445, EC 1.2.1.88). Catalysed by 1-pyrroline-5-carboxylate dehydrogenase: HR49_05440, HR49_20760.
L-erythro-4-Hydroxyglutamate <=> L-4-Hydroxyglutamate semialdehyde. L-erythro-4-Hydroxyglutamate + NADH + H+ <=> L-4-Hydroxyglutamate semialdehyde + NAD+ + H2O (R05051, EC 1.2.1.88). Catalysed by 1-pyrroline-5-carboxylate dehydrogenase: HR49_05440, HR49_20760.
(4R)-4-Hydroxy-2-oxoglutarate <=> L-erythro-4-Hydroxyglutamate. D-Aspartate + (4R)-4-Hydroxy-2-oxoglutarate <=> Oxaloacetate + L-erythro-4-Hydroxyglutamate (R05053, EC 2.6.1.21). Catalysed by D-alanine transaminase: HR49_06065.
Pyridoxine <=> Pyridoxine phosphate. ATP + Pyridoxine <=> ADP + Pyridoxine phosphate (R01909, EC 2.7.1.35). Catalysed by pyridoxine kinase: HR49_04925, HR49_21330.
Glycine <=> L-2-Amino-3-oxobutanoic acid. Acetyl-CoA + Glycine <=> CoA + L-2-Amino-3-oxobutanoic acid (R00371, EC 2.3.1.29). Catalysed by glycine C-acetyltransferase: HR49_21525.
Glycine <=> L-Threonine. L-Threonine <=> Glycine + Acetaldehyde (R00751, EC 4.1.2.48). Catalysed by threonine aldolase: HR49_13740.
Ammonia <=> Carbamoyl phosphate. ATP + Ammonia + HCO3- <=> ADP + Carbamoyl phosphate + H2O (R00150, EC 2.7.2.2). Catalysed by carbamate kinase: HR49_12195, HR49_16120.
Carbamoyl phosphate + Oxamate <=> Oxalureate. Carbamoyl phosphate + Oxamate <=> Orthophosphate + Oxalureate (R02937, EC 2.1.3.5). Catalysed by oxamate carbamoyltransferase subunit AllF: HR49_12210.
L-Aspartate <=> D-Aspartate (R00491, EC 5.1.1.13). Catalysed by aspartate racemase: HR49_03690.
(S)-Lactate <=> Acetate. (S)-Lactate + Oxygen <=> Acetate + CO2 + H2O (R00319, EC 1.13.12.4). Catalysed by lactate 2-monooxygenase: HR49_21515.
Acetate <=> Acetyl adenylate. ATP + Acetate <=> Diphosphate + Acetyl adenylate (R00316, EC 6.2.1.1). Catalysed by acetyl-CoA synthetase: HR49_01185, HR49_06175, HR49_06305.
Acetyl adenylate <=> Acetyl-CoA. Acetyl adenylate + CoA <=> AMP + Acetyl-CoA (R00236, EC 6.2.1.1). Catalysed by acetyl-CoA synthetase: HR49_01185, HR49_06175, HR49_06305.
Acetaldehyde <=> Acetate. Acetaldehyde + NAD+ + H2O <=> Acetate + NADH + H+ (R00710, EC 1.2.1.3). Catalysed by aldehyde dehydrogenase (NAD+): HR49_02810, HR49_15140, HR49_19770.
Acetaldehyde <=> Acetate. Acetaldehyde + NADP+ + H2O <=> Acetate + NADPH + H+ (R00711, EC 1.2.1.-). Catalysed by aldehyde dehydrogenase: HR49_00665.
Acetaldehyde <=> Phosphonoacetaldehyde. Phosphonoacetaldehyde + H2O <=> Acetaldehyde + Orthophosphate (R00747, EC 3.11.1.1). Catalysed by phosphonoacetaldehyde hydrolase: HR49_19400.
Pyruvate <=> (R)-Lactate. (R)-Lactate + 2 Ferricytochrome c <=> Pyruvate + 2 Ferrocytochrome c + 2 H+ (R00197, EC 1.1.2.4). Catalysed by D-lactate dehydrogenase (cytochrome): HR49_06585.
Acetyl phosphate <=> Acetate. Acetyl phosphate + H2O <=> Acetate + Orthophosphate (R00317, EC 3.6.1.7). Catalysed by acylphosphatase: HR49_12655.
Pyruvate <=> L-Cysteine. L-Cysteine + H2O <=> Hydrogen sulfide + Pyruvate + Ammonia (R00782, EC 4.4.1.13). Catalysed by cysteine-S-conjugate beta-lyase: HR49_09525; cysteine-S-conjugate beta-lyase: HR49_05405.
L-Cystine <=> Thiocysteine. L-Cystine + H2O <=> Pyruvate + Ammonia + Thiocysteine (R02408, EC 4.4.1.13). Catalysed by cysteine-S-conjugate beta-lyase: HR49_09525; cysteine-S-conjugate beta-lyase: HR49_05405.
L-Cysteate <=> 3-Sulfopyruvate. L-Cysteate + 2-Oxoglutarate <=> 3-Sulfopyruvate + L-Glutamate (R02433, EC 2.6.1.1). Catalysed by aspartate aminotransferase: HR49_16075.
Pyruvate <=> D-Alanine. D-Alanine + 2-Oxoglutarate <=> Pyruvate + D-Glutamate (R01148, EC 2.6.1.21). Catalysed by D-alanine transaminase: HR49_06065.
D-Alanine <=> D-Alanyl-D-alanine. ATP + 2 D-Alanine <=> ADP + Orthophosphate + D-Alanyl-D-alanine (R01150, EC 6.3.2.4). Catalysed by D-alanine-D-alanine ligase: HR49_01615, ddl (HR49_02610).
D-Alanine <=> O-D-Alanyl-poly(ribitol phosphate). ATP + D-Alanine + Poly(ribitol phosphate) <=> AMP + Diphosphate + O-D-Alanyl-poly(ribitol phosphate) (R02718, EC 6.1.1.13). Catalysed by D-alanine--poly(phosphoribitol) ligase subunit 1: HR49_04700; D-alanine--poly(phosphoribitol) ligase subunit 2: HR49_04690.
Pyruvate <=> D-Alanine. D-Amino acid + Pyruvate <=> 2-Oxo acid + D-Alanine (R01344, EC 2.6.1.21). Catalysed by D-alanine transaminase: HR49_06065.
Pyruvate <=> Mercaptopyruvate. Mercaptopyruvate + Thioredoxin <=> Hydrogen sulfide + Pyruvate + Thioredoxin disulfide (R03105, EC 2.8.1.2). Catalysed by thiosulfate/3-mercaptopyruvate sulfurtransferase: HR49_15450.
L-Cysteine <=> D-Cysteine (R00903, EC 5.1.1.10). Catalysed by amino-acid racemase: HR49_14870.
3-Sulfinylpyruvate <=> 3-Sulfino-L-alanine. 3-Sulfino-L-alanine + 2-Oxoglutarate <=> 3-Sulfinylpyruvate + L-Glutamate (R02619, EC 2.6.1.1). Catalysed by aspartate aminotransferase: HR49_16075.
L-Cysteine + [Enzyme]-cysteine <=> [Enzyme]-S-sulfanylcysteine. [Enzyme]-cysteine + L-Cysteine <=> [Enzyme]-S-sulfanylcysteine + L-Alanine (R07460, EC 2.8.1.7). Catalysed by cysteine desulfurase: HR49_05610, HR49_06275, HR49_07465.
Taurine <=> Sulfoacetaldehyde. Taurine + Pyruvate <=> Sulfoacetaldehyde + L-Alanine (R05652, EC 2.6.1.77). Catalysed by taurine-pyruvate aminotransferase: HR49_15100, HR49_16385, HR49_21455.
Mercaptopyruvate <=> L-Cysteine. L-Cysteine + 2-Oxoglutarate <=> Mercaptopyruvate + Glutamate (R00896, EC 2.6.1.1). Catalysed by aspartate aminotransferase: HR49_16075.
Phosphoenolpyruvate <=> Pyruvate. Nucleoside triphosphate + Pyruvate <=> NDP + Phosphoenolpyruvate (R02320, EC 2.7.1.40). Catalysed by pyruvate kinase: HR49_06390.
Oxaloacetate <=> L-Aspartate. L-Aspartate + H2O + Oxygen <=> Oxaloacetate + Ammonia + Hydrogen peroxide (R00357, EC 1.4.3.16). Catalysed by L-aspartate oxidase: HR49_05605.
L-Threonine O-3-phosphate <=> D-1-Aminopropan-2-ol O-phosphate. L-Threonine O-3-phosphate <=> D-1-Aminopropan-2-ol O-phosphate + CO2 (R06530, EC 4.1.1.81). Catalysed by threonine-phosphate decarboxylase: HR49_14070.
Glyoxylate <=> Glycolate. Glycolate + NAD+ <=> Glyoxylate + NADH + H+ (R00717, EC 1.1.1.26). Catalysed by glyoxylate reductase: HR49_21785.
2-Oxoglutarate <=> Succinyl-CoA. 2-Oxoglutarate + CoA + NAD+ <=> Succinyl-CoA + CO2 + NADH + H+ (R08549, EC 1.2.1.105). Catalysed by 2-oxoglutarate dehydrogenase E1 component: HR49_12700; dihydrolipoyl dehydrogenase: HR49_09000, HR49_19375, HR49_19780; 2-oxoglutarate dehydrogenase E2 component (dihydrolipoamide succinyltransferase): HR49_12695.
D-Glutamate <=> D-Glutamine. D-Glutamine + H2O <=> D-Glutamate + Ammonia (R01579, EC 3.5.1.2). Catalysed by glutaminase: HR49_08780; phosphoribosylformylglycinamidine synthase subunit PurQ / glutaminase: HR49_03390.
L-Glutamine <=> D-Glutamine (R00579, EC 5.1.1.10). Catalysed by amino-acid racemase: HR49_14870.
trans,trans-Farnesyl diphosphate <=> Squalene. 2 trans,trans-Farnesyl diphosphate + NADPH + H+ <=> Squalene + 2 Diphosphate + NADP+ (R06223, EC 2.5.1.21). Catalysed by farnesyl-diphosphate farnesyltransferase: HR49_15375.
2-Hydroxy-6-oxoocta-2,4,7-trienoate <=> 3-Vinylcatechol. 3-Vinylcatechol + Oxygen <=> 2-Hydroxy-6-oxoocta-2,4,7-trienoate (R05404, EC 1.13.11.2). Catalysed by catechol 2,3-dioxygenase: HR49_04155.
2-Methylpropanoyl-CoA <=> 2-Methylprop-2-enoyl-CoA. 2-Methylpropanoyl-CoA + Acceptor <=> 2-Methylprop-2-enoyl-CoA + Reduced acceptor (R02661, EC 1.3.8.1, 1.3.8.7). Catalysed by butyryl-CoA dehydrogenase: HR49_21150; acyl-CoA dehydrogenase: HR49_10270, HR49_21805.
(S)-3-Hydroxyisobutyrate <=> (S)-Methylmalonate semialdehyde. (S)-3-Hydroxyisobutyrate + NAD+ <=> (S)-Methylmalonate semialdehyde + NADH + H+ (R05066, EC 1.1.1.31). Catalysed by 3-hydroxyisobutyrate dehydrogenase: HR49_19655, HR49_19700.
(S)-Methylmalonate semialdehyde <=> Propanoyl-CoA. (S)-Methylmalonate semialdehyde + CoA + NAD+ <=> Propanoyl-CoA + CO2 + NADH + H+ (R00935, EC 1.2.1.27). Catalysed by malonate-semialdehyde dehydrogenase (acetylating) / methylmalonate-semialdehyde dehydrogenase: HR49_16390, HR49_19650, HR49_21460.
(S)-Methylmalonate semialdehyde <=> Methylmalonate. (S)-Methylmalonate semialdehyde + NAD+ + H2O <=> Methylmalonate + NADH + H+ (R03869, EC 1.2.1.3). Catalysed by aldehyde dehydrogenase (NAD+): HR49_02810, HR49_15140, HR49_19770.
2-Methylpropanoyl-CoA <=> [Dihydrolipoyllysine-residue (2-methylpropanoyl)transferase] S-(2-methylpropanoyl)dihydrolipoyllysine. 2-Methylpropanoyl-CoA + Enzyme N6-(dihydrolipoyl)lysine <=> CoA + [Dihydrolipoyllysine-residue (2-methylpropanoyl)transferase] S-(2-methylpropanoyl)dihydrolipoyllysine (R02662, EC 2.3.1.168). Catalysed by 2-oxoisovalerate dehydrogenase E2 component (dihydrolipoyl transacylase): HR49_09015.
D-Phenylalanine <=> Phenylpyruvate. D-Phenylalanine + 2-Oxoglutarate <=> Phenylpyruvate + D-Glutamate (R01582, EC 2.6.1.21). Catalysed by D-alanine transaminase: HR49_06065.
2-Phenylacetamide <=> Phenylacetic acid. 2-Phenylacetamide + H2O <=> Phenylacetic acid + Ammonia (R02540, EC 3.5.1.4). Catalysed by amidase: HR49_04900.
4-Hydroxyphenylacetate <=> 3,4-Dihydroxyphenylacetate. 4-Hydroxyphenylacetate + Oxygen + NADH + H+ <=> 3,4-Dihydroxyphenylacetate + NAD+ + H2O (R02698, EC 1.14.14.9). Catalysed by 4-hydroxyphenylacetate 3-monooxygenase: HR49_07505.
Itaconate <=> Itaconyl-CoA. ATP + Itaconate + CoA <=> ADP + Orthophosphate + Itaconyl-CoA (R02404, EC 6.2.1.5). Catalysed by succinyl-CoA synthetase alpha subunit: HR49_18580; succinyl-CoA synthetase beta subunit: sucC.
Glycerone phosphate <=> Methylglyoxal. Glycerone phosphate <=> Methylglyoxal + Orthophosphate (R01016, EC 4.2.3.3). Catalysed by methylglyoxal synthase: HR49_16495.
GTP <=> Guanosine 3'-diphosphate 5'-triphosphate. ATP + GTP <=> AMP + Guanosine 3'-diphosphate 5'-triphosphate (R00429, EC 2.7.6.5). Catalysed by GTP diphosphokinase / guanosine-3',5'-bis(diphosphate) 3'-diphosphatase: HR49_07350; GTP pyrophosphokinase: HR49_07485, HR49_20025.
Guanosine 3'-diphosphate 5'-triphosphate <=> Guanosine 3',5'-bis(diphosphate). Guanosine 3'-diphosphate 5'-triphosphate + H2O <=> Guanosine 3',5'-bis(diphosphate) + Orthophosphate (R03409, EC 3.6.1.11, 3.6.1.40). Catalysed by exopolyphosphatase / guanosine-5'-triphosphate,3'-diphosphate pyrophosphatase: HR49_19675.
Guanosine 3',5'-bis(diphosphate) <=> GDP. Guanosine 3',5'-bis(diphosphate) + H2O <=> GDP + Diphosphate (R00336, EC 3.1.7.2). Catalysed by GTP diphosphokinase / guanosine-3',5'-bis(diphosphate) 3'-diphosphatase: HR49_07350.
GDP <=> GTP. GTP + Pyruvate <=> GDP + Phosphoenolpyruvate (R00430, EC 2.7.1.40). Catalysed by pyruvate kinase: HR49_06390.
3',5'-Cyclic GMP <=> GMP. 3',5'-Cyclic GMP + H2O <=> GMP (R01234, EC 3.1.4.17). Catalysed by 3',5'-cyclic-nucleotide phosphodiesterase: HR49_07830.
Guanosine <=> Guanine. Guanosine + H2O <=> Guanine + D-Ribose (R01677, EC 3.2.2.1). Catalysed by purine nucleosidase: HR49_12380.
Guanine <=> GMP. GMP + Diphosphate <=> Guanine + 5-Phospho-alpha-D-ribose 1-diphosphate (R01229, EC 2.4.2.22, 2.4.2.8). Catalysed by hypoxanthine phosphoribosyltransferase: HR49_23415; xanthine phosphoribosyltransferase: HR49_22550.
Xanthosine <=> Xanthine. Xanthosine + H2O <=> Xanthine + D-Ribose (R02143, EC 3.2.2.1). Catalysed by purine nucleosidase: HR49_12380.
Xanthine <=> Xanthosine 5'-phosphate. Xanthosine 5'-phosphate + Diphosphate <=> Xanthine + 5-Phospho-alpha-D-ribose 1-diphosphate (R02142, EC 2.4.2.22, 2.4.2.8). Catalysed by hypoxanthine phosphoribosyltransferase: HR49_23415; xanthine phosphoribosyltransferase: HR49_22550.
Xanthosine 5'-phosphate <=> Xanthosine. Xanthosine 5'-phosphate + H2O <=> Xanthosine + Orthophosphate (R02719, EC 3.1.3.5). Catalysed by 5'-nucleotidase: HR49_05155.
Xanthosine <=> Xanthine. Xanthosine + Orthophosphate <=> Xanthine + alpha-D-Ribose 1-phosphate (R02297, EC 2.4.2.1). Catalysed by purine-nucleoside phosphorylase: HR49_12915, HR49_14140.
dGTP <=> dGMP. dGTP + H2O <=> dGMP + Diphosphate (R01855, EC 3.6.1.-). Catalysed by XTP/dITP diphosphohydrolase: HR49_06770.
Deoxyguanosine <=> dGMP. ATP + Deoxyguanosine <=> ADP + dGMP (R01967, EC 2.7.1.113). Catalysed by deoxyguanosine kinase: HR49_23715.
Deoxyguanosine <=> dGMP. dGMP + H2O <=> Deoxyguanosine + Orthophosphate (R01968, EC 3.1.3.5). Catalysed by 5'-nucleotidase: HR49_05155.
Deoxyguanosine <=> Guanine. Deoxyguanosine + Orthophosphate <=> Guanine + 2-Deoxy-D-ribose 1-phosphate (R01969, EC 2.4.2.1). Catalysed by purine-nucleoside phosphorylase: HR49_12915, HR49_14140.
Dihydrofolate <=> Folate. Dihydrofolate + NAD+ <=> Folate + NADH + H+ (R02235, EC 1.5.1.3). Catalysed by dihydrofolate reductase: HR49_12970.
Folate <=> Tetrahydrofolate. Tetrahydrofolate + 2 NAD+ <=> Folate + 2 NADH + 2 H+ (R00937, EC 1.5.1.3). Catalysed by dihydrofolate reductase: HR49_12970.
Folinic acid <=> 5,10-Methenyltetrahydrofolate. ATP + Folinic acid + H+ <=> ADP + Orthophosphate + 5,10-Methenyltetrahydrofolate (R02301, EC 6.3.3.2). Catalysed by 5-formyltetrahydrofolate cyclo-ligase: HR49_08375.
Tetrahydrofolate <=> 10-Formyltetrahydrofolate. L-Methionyl-tRNA + 10-Formyltetrahydrofolate <=> Tetrahydrofolate + N-Formylmethionyl-tRNA (R03940, EC 2.1.2.9). Catalysed by methionyl-tRNA formyltransferase: HR49_18785.
Tetrahydrofolate <=> 5,10-Methenyltetrahydrofolate. 5'-Phosphoribosylglycinamide + 5,10-Methenyltetrahydrofolate + H2O <=> 5'-Phosphoribosyl-N-formylglycinamide + Tetrahydrofolate (R04326, EC 2.1.2.2). Catalysed by phosphoribosylglycinamide formyltransferase 1: HR49_03410.
Folate <=> Tetrahydrofolate. Tetrahydrofolate + 2 NADP+ <=> Folate + 2 NADPH + 2 H+ (R00940, EC 1.5.1.3). Catalysed by dihydrofolate reductase: HR49_12970.

Name of this pathway: Metabolic pathways - Lysinibacillus fusiformis
KEGG pathway lfu01100
